One subsystem of iMM904 (bheavner/yeast_models), a genome-scale metabolic model of Saccharomyces cerevisiae S288C: 44 reactions and 4 genes.

1. 3 4 hydroxyphenyl pyruvate peroxisomal transport via proton symport
   3 4 Hydroxyphenyl pyruvate [cytosol] + H [cytosol] ⇌ 3 4 Hydroxyphenyl pyruvate [peroxisome] + H [peroxisome]

2. 4 hydroxy 2 oxoglutarate peroxisomal transport via diffusion
   4 Hydroxy 2 oxoglutarate [cytosol] ⇌ 4 Hydroxy 2 oxoglutarate [peroxisome]

3. acetylcarnitine transport out of peroxisome
   O Acetylcarnitine [peroxisome] → O Acetylcarnitine [cytosol]

4. acetate transport peroxisomal
   Acetate [cytosol] ⇌ Acetate [peroxisome]

5. AKG transporter peroxisome
   2 Oxoglutarate [cytosol] ⇌ 2 Oxoglutarate [peroxisome]

6. aspartate glutamate peroxisomal shuttle
   L Aspartate [cytosol] + L Glutamate [peroxisome] ⇌ L Glutamate [cytosol] + L Aspartate [peroxisome]

7. AMPATP transporter peroxisomal
   ATP [cytosol] + AMP [peroxisome] + H [peroxisome] → AMP [cytosol] + H [cytosol] + ATP [peroxisome]
   Genes: ANT1

8. ADPATP transporter peroxisomal
   ATP [cytosol] + ADP [peroxisome] + H [peroxisome] → ADP [cytosol] + H [cytosol] + ATP [peroxisome]
   Genes: ANT1

9. CO2 peroxisomal transport
   CO2 [cytosol] ⇌ CO2 [peroxisome]

10. carnitine acetylcarnitine carrier peroxisomal
   L Carnitine [cytosol] + O Acetylcarnitine [peroxisome] → O Acetylcarnitine [cytosol] + L Carnitine [peroxisome]

11. carnitine transport into peroxsiome
   L Carnitine [cytosol] → L Carnitine [peroxisome]

12. cystathione peroxisomal transport
   L Cystathionine [cytosol] ⇌ L Cystathionine [peroxisome]

13. L erythro 4 hydroxyglutamate peroxisomal transport via diffusion
   L erythro 4 Hydroxyglutamate [cytosol] ⇌ L erythro 4 Hydroxyglutamate [peroxisome]

14. fatty acid peroxisomal transport
   Decanoate n C100 [cytosol] → Decanoate n C100 [peroxisome]

15. fatty acid peroxisomal transport
   Dodecanoate n C120 [cytosol] → Dodecanoate n C120 [peroxisome]

16. fatty acid peroxisomal transport via ABC system
   Tetradecanoyl CoA n C140CoA [cytosol] + ATP [peroxisome] + H2O [peroxisome] → ADP [peroxisome] + H [peroxisome] + Phosphate [peroxisome] + Tetradecanoyl CoA n C140CoA [peroxisome]
   Genes: PXA1 and PXA2

17. fatty acid peroxisomal transport
   tetradecanoate n C140 [cytosol] → tetradecanoate n C140 [peroxisome]

18. fatty acid peroxisomal transport via ABC system
   Tetradecenoyl CoA n C141CoA [cytosol] + ATP [peroxisome] + H2O [peroxisome] → ADP [peroxisome] + H [peroxisome] + Phosphate [peroxisome] + Tetradecenoyl CoA n C141CoA [peroxisome]
   Genes: PXA1 and PXA2

19. fatty acid peroxisomal transport
   tetradecenoate n C141 [cytosol] → tetradecenoate n C141 [peroxisome]

20. fatty acyl CoA peroxisomal transport via ABC system
   Palmitoyl CoA n C160CoA [cytosol] + ATP [peroxisome] + H2O [peroxisome] → ADP [peroxisome] + H [peroxisome] + Phosphate [peroxisome] + Palmitoyl CoA n C160CoA [peroxisome]
   Genes: PXA1 and PXA2

21. fatty acid peroxisomal transport
   Hexadecanoate n C160 [cytosol] → Hexadecanoate n C160 [peroxisome]

22. fatty acyl CoA peroxisomal transport via ABC system
   Hexadecenoyl CoA n C161CoA [cytosol] + ATP [peroxisome] + H2O [peroxisome] → ADP [peroxisome] + H [peroxisome] + Hexadecenoyl CoA n C161CoA [peroxisome] + Phosphate [peroxisome]
   Genes: PXA1 and PXA2

23. fatty acid peroxisomal transport
   Hexadecenoate n C161 [cytosol] → Hexadecenoate n C161 [peroxisome]

24. fatty acyl CoA transport via ABC system
   Stearoyl CoA n C180CoA [cytosol] + ATP [peroxisome] + H2O [peroxisome] → ADP [peroxisome] + H [peroxisome] + Phosphate [peroxisome] + Stearoyl CoA n C180CoA [peroxisome]
   Genes: PXA1 and PXA2

25. fatty acyl CoA peroxisomal transport via ABC system
   Octadecenoyl CoA n C181CoA [cytosol] + ATP [peroxisome] + H2O [peroxisome] → ADP [peroxisome] + H [peroxisome] + Octadecenoyl CoA n C181CoA [peroxisome] + Phosphate [peroxisome]
   Genes: PXA1 and PXA2

26. fatty acyl CoA peroxisomal transport via ABC system
   Octadecynoyl CoA n C182CoA [cytosol] + ATP [peroxisome] + H2O [peroxisome] → ADP [peroxisome] + H [peroxisome] + Octadecynoyl CoA n C182CoA [peroxisome] + Phosphate [peroxisome]
   Genes: PXA1 and PXA2

27. fatty acid peroxisomal transport
   tetracosanoate n C240 [cytosol] → tetracosanoate n C240 [peroxisome]
   Genes: FAT1

28. fatty acid peroxisomal transport
   hexacosanoate n C260 [cytosol] → hexacosanoate n C260 [peroxisome]
   Genes: FAT1

29. fatty acid peroxisomal transport
   octanoate n C80 [cytosol] → octanoate n C80 [peroxisome]

30. glyoxylate transport peroxisomal
   Glyoxylate [cytosol] ⇌ Glyoxylate [peroxisome]

31. H2O transport peroxisomal
   H2O [cytosol] ⇌ H2O [peroxisome]

32. Homocysteine peroxisomal transport via proton symport
   H [cytosol] + L Homocysteine [cytosol] ⇌ H [peroxisome] + L Homocysteine [peroxisome]

33. fatty acid intracellular transport
   Hexacosanoyl CoA n C260CoA [cytosol] ⇌ Hexacosanoyl CoA n C260CoA [peroxisome]

34. ammonia peroxisomal transport
   Ammonium [cytosol] ⇌ Ammonium [peroxisome]

35. NMN peroxisomal transport via proton symport
   H [cytosol] + NMN [cytosol] ⇌ H [peroxisome] + NMN [peroxisome]

36. phosphate peroxisomal transport via proton symport
   H [cytosol] + Phosphate [cytosol] ⇌ H [peroxisome] + Phosphate [peroxisome]

37. pyruvate peroxisomal transport via proton symport
   H [cytosol] + Pyruvate [cytosol] ⇌ H [peroxisome] + Pyruvate [peroxisome]

38. oxidized thioredoxin peroxisomal transport via diffusion
   Oxidized thioredoxin [cytosol] ⇌ Oxidized thioredoxin [peroxisome]

39. reduced thioredoxin peroxisomal transport via diffusion
   Reduced thioredoxin [cytosol] ⇌ Reduced thioredoxin [peroxisome]

40. fatty acid intracellular transport
   tetracosanoyl CoA n C240CoA [cytosol] ⇌ tetracosanoyl CoA n C240CoA [peroxisome]

41. tyrosine peroxisomal transport via proton symport
   H [cytosol] + L Tyrosine [cytosol] ⇌ H [peroxisome] + L Tyrosine [peroxisome]

42. citratemalate antiport into peroxisome
   L Malate [cytosol] + Citrate [peroxisome] ⇌ Citrate [cytosol] + L Malate [peroxisome]

43. citrateisocitrate antiport into peroxisome
   Citrate [cytosol] + Isocitrate [peroxisome] ⇌ Isocitrate [cytosol] + Citrate [peroxisome]

44. malateoxaloacetate shuttle
   Oxaloacetate [cytosol] + L Malate [peroxisome] ⇌ L Malate [cytosol] + Oxaloacetate [peroxisome]

Subsystem: Transport  Peroxisomal